Glucosinolate biosynthesis in Calothrix sp. PCC 6303
Subsystem of Path2Models BMID000000142425, a genome-scale metabolic model of Calothrix sp. PCC 6303. It holds 3 reactions and 2 genes.
The model assigns no subsystems; reactions are grouped by the KEGG pathway of their KEGG reaction, so a group may be only a fragment of its pathway. Arrows are two-way because the pipeline did not curate directions.

reaction | equation | compartment | EC | gene rule | PMID
L-Valine:2-oxoglutarate aminotransferase | 3-methyl-2-oxobutanoate + L-glutamate ⇌ L-valine zwitterion + 2-oxoglutarate | intracellular | 2.6.1.42, 2.6.1.6 | Cal6303_5497 or Cal6303_3374 | -
L-Isoleucine:2-oxoglutarate aminotransferase | 2-oxoglutarate + L-isoleucine zwitterion ⇌ (S)-3-methyl-2-oxovalerate + L-glutamate | intracellular | 2.6.1.42, 2.6.1.67 | Cal6303_5497 | -
L-Leucine:2-oxoglutarate aminotransferase | 4-methyl-2-oxopentanoate + L-glutamate ⇌ L-leucine zwitterion + 2-oxoglutarate | intracellular | 2.6.1.42, 2.6.1.6, 2.6.1.67 | Cal6303_5497 | -

Genes: Cal6303_5497, Cal6303_3374